One subsystem of output_orthofinder_from_ec042 (PaulineGHG/aucomana), a genome-scale metabolic model of an organism or community that the file does not name: 5 reactions and 8 genes.

reaction | equation | compartment | EC | gene rule | PMID
carbamoyl-phosphate synthase | 2 ATP + hydrogencarbonate + L-glutamine + H2O → L-glutamate + carbamoyl phosphate + 2 ADP + phosphate + 2 H+ | cytosol | - | (UTI89_C0037) or (UTI89_C0036) | -
aspartate carbamoyltransferase | L-aspartate + carbamoyl phosphate ⇌ H+ + phosphate + N-carbamoyl-L-aspartate | cytosol | - | (UTI89_C3255) or (UTI89_C4851) or (UTI89_C4850) | -
dihydroorotase | (S)-dihydroorotate + H2O ⇌ H+ + N-carbamoyl-L-aspartate | cytosol | - | UTI89_C1187 | -
orotate phosphoribosyltransferase | orotidine 5'-phosphate + diphosphate ⇌ 5-phospho-α-D-ribose 1-diphosphate + orotate | cytosol | - | UTI89_C4186 | -
orotidine 5'-phosphate decarboxylase | H+ + orotidine 5'-phosphate → CO2 + UMP | cytosol | - | UTI89_C1552 | -

Genes: UTI89_C3255, UTI89_C4851, UTI89_C4850, UTI89_C0037, UTI89_C0036, UTI89_C1187, UTI89_C4186, UTI89_C1552

Subsystem: UMP biosynthesis I